# Cardiolipin Biosynthesis CL(i-14:0/i-16:0/a-21:0/a-13:0)[rac] (SMP0447501)

Organism: Homo sapiens
Category: Metabolite Pathway / Metabolic

## Description
Cardiolipin (CL) is an important component of the inner mitochondrial membrane where it constitutes about 20% of the total lipid composition. It is essential for the optimal function of numerous enzymes that are involved in mitochondrial energy metabolism (Wikipedia). Cardiolipin biosynthesis occurs mainly in the mitochondria, but there also exists an alternative synthesis route for CDP-diacylglycerol that takes place in the endoplasmic reticulum. This second route may supplement this pathway. All membrane-localized enzymes are coloured dark green in the image. First, dihydroxyacetone phosphate (or glycerone phosphate) from glycolysis is used by the cytosolic enzyme glycerol-3-phosphate dehydrogenase [NAD(+)] to synthesize sn-glycerol 3-phosphate. Second, the mitochondrial outer membrane enzyme glycerol-3-phosphate acyltransferase esterifies an acyl-group to the sn-1 position of sn-glycerol 3-phosphate to form 1-acyl-sn-glycerol 3-phosphate (lysophosphatidic acid or LPA). Third, the enzyme 1-acyl-sn-glycerol-3-phosphate acyltransferase converts LPA into phosphatidic acid (PA or 1,2-diacyl-sn-glycerol 3-phosphate) by esterifying an acyl-group to the sn-2 position of the glycerol backbone. PA is then transferred to the inner mitochondrial membrane to continue cardiolipin synthesis. Fourth, magnesium-dependent phosphatidate cytidylyltransferase catalyzes the conversion of PA into CDP-diacylglycerol. Fifth, CDP-diacylglycerol--glycerol-3-phosphate 3-phosphatidyltransferase synthesizes phosphatidylglycerophosphate (PGP). Sixth, phosphatidylglycerophosphatase and protein-tyrosine phosphatase dephosphorylates PGP to form phosphatidylglycerol (PG). Last, cardiolipin synthase catalyzes the synthesis of cardiolipin by transferring a phosphatidyl group from a second CDP-diacylglycerol to PG. It requires a divalent metal cation cofactor.

## References
PMID 16678169, PMID 21173190, PMID 22409430, PMID 16460752, PMID 24549054, PMID 7772607, PMID 14702039, PMID 17974005